Glycerolipid metabolism in Brachyspira hyodysenteriae (strain ATCC 49526 / WA1)
Subsystem of Path2Models BMID000000140312, a genome-scale metabolic model of Brachyspira hyodysenteriae (strain ATCC 49526 / WA1). It holds 11 reactions and 18 genes.
The model assigns no subsystems; reactions are grouped by the KEGG pathway of their KEGG reaction, so a group may be only a fragment of its pathway. Arrows are two-way because the pipeline did not curate directions.

1. ATP:(R)-glycerate 3-phosphotransferase, EC 2.7.1.31
   H(+) + 3-phospho-D-glycerate + ADP <=> D-glycerate + ATP  (intracellular)
   Genes: BHWA1_01463 or MetaCyc_GJI7_1455_MONOMER

2. D-Glyceraldehyde:NAD+ oxidoreductase, EC 1.2.1.3
   H2O + D-glyceraldehyde + NAD(+) <=> 2 H(+) + NADH(2-) + D-glycerate  (intracellular)
   Genes: BHWA1_00568

3. glycerol:NAD+ 2-oxidoreductase, EC 1.1.1.1, 1.1.1.14, 1.1.1.287, 1.1.1.6, 1.1.99.22
   H(+) + NADH(2-) + glycerone <=> NAD(+) + alditol  (intracellular)
   Genes: BHWA1_00133 or MetaCyc_GJI7_133_MONOMER

4. ATP:glycerol 3-phosphotransferase, EC 2.7.1.30
   H(+) + sn-glycerol 3-phosphate(2-) + ADP <=> ATP + alditol  (intracellular)
   Genes: BHWA1_01960 or MetaCyc_GJI7_1947_MONOMER

5. glycerol:NADP+ 2-oxidoreductase (glycerone-forming), EC 1.1.1.-, 1.1.1.156
   H(+) + glycerone + NADPH <=> NADP(+) + alditol  (intracellular)
   Genes: BHWA1_00133

6. sn-glycerol-3-phosphate phosphohydrolase, EC 3.1.3.21
   H2O + sn-glycerol 3-phosphate(2-) <=> alditol + phosphate  (intracellular)
   Genes: BHWA1_01960

7. UDPglucose:1,2-diacylglycerol 3-D-glucosyltransferase, EC 2.4.1.157
   H(+) + UDP + 3-D-Glucosyl-1,2-diacylglycerol <=> UDP-D-glucose(2-) + 1,2-diacyl-sn-glycerol  (intracellular)
   Genes: BHWA1_00816

8. acyl-CoA:1-acyl-sn-glycerol-3-phosphate 2-O-acyltransferase, EC 2.3.1.51
   a 1,2-diacylglycerol-3-phosphate + CoA <=> 1-acyl-sn-glycerol 3-phosphate + acyl-CoA  (intracellular)
   Genes: BHWA1_00792 or MetaCyc_GJI7_790_MONOMER

9. acyl-CoA:sn-glycerol-3-phosphate 1-O-acyltransferase, EC 2.3.1.15
   CoA + 1-acyl-sn-glycerol 3-phosphate <=> acyl-CoA + sn-glycerol 3-phosphate(2-)  (intracellular)
   Genes: BHWA1_01668 or BHWA1_01735 or MetaCyc_GJI7_1724_MONOMER

10. ATP:glycerone phosphotransferase, EC 2.7.1.29
   H(+) + ADP + glycerone phosphate <=> ATP + glycerone  (intracellular)
   Genes: BHWA1_02443 or BHWA1_02444 or MetaCyc_GJI7_2429_MONOMER or MetaCyc_GJI7_2430_MONOMER

11. Digalactosyl-diacylglycerol galactohydrolase, EC 3.2.1.22
   3-[alpha-D-galactosyl-(1->6)-beta-D-galactosyl]-1,2-diacyl-sn-glycerol + H2O <=> D-galactopyranose + 1,2-diacyl-3-beta-D-galactosyl-sn-glycerol  (intracellular)
   Genes: BHWA1_01142